KBase model GCF_000019785.1: Glycerolipid metabolism
Organism: Leptothrix cholodnii SP-6
4 reactions and 8 genes.
The model file names no subsystems; reactions are grouped by the subsystem or pathway that their identifiers have in BiGG, VMH, KEGG or MetaCyc, so a group may be only a fragment of its pathway.

- ATP + Glycerol <=> ADP + H+ + Glycerol-3-phosphate in the cytosol. ATP:glycerol 3-phosphotransferase (EC 2.7.1.30), encoded by LCHO_RS16080.
- NAD + Glycerol <=> NADH + H+ + D-Glyceraldehyde in the cytosol. Glycerol:NAD+ oxidoreductase (EC 1.1.1.-, 1.1.1.1, 1.1.1.21), encoded by LCHO_RS13720 and LCHO_RS04185.
- H2O + NAD + D-Glyceraldehyde => NADH + 2 H+ + Glycerate in the cytosol. D-Glyceraldehyde:NAD+ oxidoreductase (EC 1.2.1.3), encoded by LCHO_RS04635 and LCHO_RS08685 and LCHO_RS10545.
- ATP + Glycerone <=> ADP + H+ + Glycerone-phosphate in the cytosol. ATP:glycerone phosphotransferase (EC 2.7.1.29), encoded by LCHO_RS04465 and LCHO_RS02070.